Staphylococcus aureus subsp. aureus JH9 SEED model (ModelSEED/ProjectNotebooks): Reactions with no subsystem (part 3 of 4)
Organism: Staphylococcus aureus subsp. aureus JH9
576 reactions and 343 genes.

270. Glucose-phosphotransferase (PTS) system (rxn05226), EC 2.7.1.69
   D-Glucose [extracellular] + Phosphoenolpyruvate [cytosol] <=> Pyruvate [cytosol] + D-glucose-6-phosphate [cytosol]
   Genes: (peg.1105) or (peg.110) or (peg.1936)

271. Galactitol transport via PEP:Pyr PTS (rxn05567)
   Phosphoenolpyruvate [cytosol] + Dulcose [extracellular] <=> Pyruvate [cytosol] + Galactitol 1-phosphate [cytosol]
   Genes: peg.1017 and peg.1019 and peg.1018

272. D-fructose transport via PEP:Pyr PTS (rxn05560), EC 2.7.1.69
   Phosphoenolpyruvate [cytosol] + D-Fructose [extracellular] <=> Pyruvate [cytosol] + D-fructose-1-phosphate [cytosol]
   Genes: peg.2572

273. N-Acetyl-D-glucosamine transport via PEP:Pyr PTS (rxn05485)
   Phosphoenolpyruvate [cytosol] + N-Acetyl-D-glucosamine [extracellular] <=> Pyruvate [cytosol] + N-Acetyl-D-glucosamine 6-phosphate [cytosol]
   Genes: (peg.1618) or (peg.1139)

274. trehalose transport via PEP:Pyr PTS (rxn02005), EC 2.7.1.69
   Phosphoenolpyruvate [cytosol] + TRHL [extracellular] <=> Pyruvate [cytosol] + Trehalose 6-phosphate [cytosol]
   Genes: peg.1419

275. D-mannose transport via PEP:Pyr PTS (rxn05610), EC 2.7.1.69
   Phosphoenolpyruvate [cytosol] + D-Mannose [extracellular] <=> Pyruvate [cytosol] + D-mannose-6-phosphate [cytosol]
   Genes: peg.1897

276. sucrose transport via PEP:Pyr PTS (rxn05655)
   Phosphoenolpyruvate [cytosol] + Sucrose [extracellular] <=> Pyruvate [cytosol] + 6-Phosphosucrose [cytosol]
   Genes: peg.1356

277. mannitol transport via PEP:Pyr PTS (rxn05617), EC 2.7.1.69
   Phosphoenolpyruvate [cytosol] + D-Mannitol [extracellular] <=> Pyruvate [cytosol] + D-mannitol-1-phosphate [cytosol]
   Genes: peg.526 and peg.508

278. maltose transport via PEP:Pyr PTS (rxn05607)
   Phosphoenolpyruvate [cytosol] + Maltose [extracellular] <=> Pyruvate [cytosol] + maltose-6-phosphate [cytosol]
   Genes: peg.1022

279. D-Fructose 1-phosphate D-glyceraldehyde-3-phosphate-lyase (rxn01870), EC 4.1.2.13
   D-fructose-1-phosphate <=> Glycerone-phosphate + D-Glyceraldehyde  (cytosol)
   Genes: peg.511

280. Glycerone phosphate phosphohydrolase (alkaline optimum) (rxn00743), EC 3.1.3.1
   H2O + Glycerone-phosphate => Phosphate + H+ + Glycerone  (cytosol)
   Genes: peg.1882

281. alpha-D-Glucose 6-phosphate ketol-isomerase (rxn01977), EC 5.1.3.15
   D-glucose-6-phosphate <=> beta-D-Glucose 6-phosphate  (cytosol)
   Genes: (peg.61) or (peg.2635)

282. Salicin 6-phosphate glucohydrolase (rxn09992), EC 3.2.1.86
   H2O + Salicin-6P <=> D-glucose-6-phosphate + Saligenin  (cytosol)
   Genes: peg.1161

283. Arbutin 6-phosphate glucohydrolase (rxn08025), EC 3.2.1.86
   H2O + Arbutin-6P <=> D-glucose-6-phosphate + Quinol  (cytosol)
   Genes: peg.1161

284. FACOAL170(ISO) (rxn05252), EC 6.2.1.3
   ATP + CoA + H+ + fa11 => PPi + AMP + fa11coa  (cytosol)
   Genes: (peg.2514) or (peg.1063)

285. L-Arabinose-ABC transport (rxn05173)
   H2O [cytosol] + ATP [cytosol] + L-Arabinose [extracellular] => ADP [cytosol] + Phosphate [cytosol] + H+ [cytosol] + L-Arabinose [cytosol]
   Genes: peg.1083

286. L-Arabitol:NADP+ 1-oxidoreductase (rxn01291), EC 1.1.1.21
   NADP + L-Lyxitol <=> NADPH + H+ + L-Arabinose  (cytosol)
   Genes: (peg.1741) or (peg.2570)

287. Dipeptide transport via ABC system (met-ala) (rxn05536), EC 3.A.1.5.-
   H2O [cytosol] + ATP [cytosol] + met-L-ala-L [extracellular] => ADP [cytosol] + Phosphate [cytosol] + H+ [cytosol] + met-L-ala-L [cytosol]
   Genes: peg.1089

288. L-Glutamine-ABC transport (rxn05155), EC 3.6.3.21, 7.4.2.1
   H2O [cytosol] + ATP [cytosol] + L-Glutamine [extracellular] => ADP [cytosol] + Phosphate [cytosol] + L-Glutamine [cytosol] + H+ [cytosol]
   Genes: peg.745

289. Protein synthesis (B. subtilis) (rxn05296)
   0.4928 L-Glutamate + 0.7723 Glycine + 0.5051 L-Alanine + 0.6114 L-Lysine + 0.2801 L-Aspartate + 0.3653 L-Arginine + 0.4928 L-Glutamine + 0.4091 L-Serine + 0.2145 L-Methionine + 0.1028 L-Tryptophan + 0.3329 L-Phenylalanine + 0.2097 L-Tyrosine + 0.1073 L-Cysteine + 0.6555 L-Leucine + 0.1546 L-Histidine + 0.3041 L-Proline + 0.2801 L-Asparagine + 0.5807 L-Valine + 0.3526 L-Threonine + 0.5107 L-Isoleucine <=> Protein  (cytosol)
   Genes: (peg.2672 and peg.2268 and peg.2184 and peg.563 and peg.323 and peg.2216 and peg.724 and peg.1753 and peg.1754 and peg.1002 and peg.478 and peg.634 and peg.1747 and peg.1748 and peg.556 and peg.198 and peg.564 and peg.1695 and peg.95 and peg.1750 and peg.346 and peg.785 and peg.1755 and peg.477 and peg.1685 and peg.2263 and peg.1752 and peg.144 and peg.322 and peg.484 and peg.267 and peg.769 and peg.726 and peg.2040 and peg.314 and peg.347 and peg.1476 and peg.716 and peg.1620 and peg.2230 and peg.1318 and peg.1751 and peg.2671 and peg.321 and peg.304 and peg.979 and peg.1476 and peg.768 and peg.1993 and peg.1749 and peg.1729 and peg.1477 and peg.483 and peg.2008 and peg.971 and peg.2492 and peg.317 and peg.1319 and peg.2002 and peg.312 and peg.783 and peg.562 and peg.315) or (peg.2672 and peg.2268 and peg.2184 and peg.563 and peg.323 and peg.2216 and peg.724 and peg.1753 and peg.1754 and peg.1002 and peg.478 and peg.634 and peg.1747 and peg.1748 and peg.556 and peg.198 and peg.564 and peg.1695 and peg.95 and peg.1750 and peg.346 and peg.785 and peg.1755 and peg.477 and peg.1685 and peg.2263 and peg.1752 and peg.144 and peg.322 and peg.484 and peg.267 and peg.769 and peg.726 and peg.2040 and peg.314 and peg.347 and peg.1476 and peg.716 and peg.1620 and peg.2230 and peg.1318 and peg.1751 and peg.2671 and peg.321 and peg.304 and peg.979 and peg.1476 and peg.768 and peg.1993 and peg.1749 and peg.1729 and peg.1477 and peg.483 and peg.2008 and peg.971 and peg.2492 and peg.317 and peg.275 and peg.2002 and peg.312 and peg.783 and peg.562 and peg.315)

290. Carbon-dioxide:L-glutamine amido-ligase (ADP-forming, (rxn00414), EC 6.3.5.5
   H2O + 2 ATP + L-Glutamine + H2CO3 => 2 ADP + Phosphate + L-Glutamate + H+ + Carbamoylphosphate  (cytosol)
   Genes: peg.993 and peg.992

291. GLUt4i (rxn05298)
   L-Glutamate [extracellular] + Na+ [extracellular] <=> L-Glutamate [cytosol] + Na+ [cytosol]
   Genes: peg.2212

292. glutathione hydralase (periplasmic) (rxn00350), EC 2.3.2.2
   H2O + GSH <=> L-Glutamate + Cys-Gly  (cytosol)
   Genes: peg.1087

293. (5-Glutamyl)-peptide:amino-acid 5-glutamyltransferase (rxn02791), EC 2.3.2.2
   L-Glutamate + L-3-Cyanoalanine <=> H2O + gamma-Glutamyl-beta-cyanoalanine  (cytosol)
   Genes: peg.1087

294. GLUt2 (rxn05297)
   L-Glutamate [extracellular] + H+ [extracellular] <=> L-Glutamate [cytosol] + H+ [cytosol]
   Genes: peg.649

295. (5-Glutamyl)-peptide:amino-acid 5-glutamyltransferase (rxn02792), EC 2.3.2.2
   L-Glutamate + H+ + L-3-Cyanoalanine => H2O + CO2 + gamma-Glutamyl-3-aminopropiononitrile  (cytosol)
   Genes: peg.1087

296. N-Succinyl-L-2,6-diaminoheptanedioate:2-ocoglytarate (rxn03087), EC 2.6.1.17
   2-Oxoglutarate + N-Succinyl-L-2,6-diaminopimelate <=> L-Glutamate + N-Succinyl-L-2-amino-6-oxopimelate  (cytosol)
   Genes: peg.1757

297. 4-Hydroxy-L-glutamate:2-oxoglutarate aminotransferase (rxn02339), EC 2.6.1.23
   2-Oxoglutarate + 4-Hydroxy-L-glutamate <=> L-Glutamate + 4-Hydroxy-2-oxoglutarate  (cytosol)
   Genes: peg.1589

298. 10-Formyltetrahydrofolate:L-glutamate ligase (ADP-forming) (rxn01210), EC 6.3.2.12
   ATP + L-Glutamate + 10-Formyltetrahydrofolate => ADP + Phosphate + H+ + 10-Formyl-THF-L-glutamate  (cytosol)
   Genes: peg.2039

299. Carbamoyl-phosphate:L-aspartate carbamoyltransferase (rxn01018), EC 2.1.3.2
   L-Aspartate + Carbamoylphosphate => Phosphate + 2 H+ + N-Carbamoyl-L-aspartate  (cytosol)
   Genes: peg.995

300. (S)-Dihydroorotate amidohydrolase (rxn01465), EC 3.5.2.3
   H2O + S-Dihydroorotate <=> H+ + N-Carbamoyl-L-aspartate  (cytosol)
   Genes: peg.994

301. Dipeptide transport via ABC system (ala-leu) (rxn05544), EC 3.6.3.23, 3.A.1.5.-
   H2O [cytosol] + ATP [cytosol] + Ala-Leu [extracellular] => ADP [cytosol] + Phosphate [cytosol] + H+ [cytosol] + Ala-Leu [cytosol]
   Genes: peg.1089

302. 6-Amino-2-oxohexanoate cyclation (rxn02916)
   2-Oxo-6-aminocaproate => H2O + H+ + delta1-Piperideine-2-carboxylate  (cytosol)
   Genes: UNIVERSAL

303. Deoxyribose transport via ABC system (rxn05549), EC 3.6.3.17
   H2O [cytosol] + ATP [cytosol] + Thyminose [extracellular] => ADP [cytosol] + Phosphate [cytosol] + H+ [cytosol] + Thyminose [cytosol]
   Genes: peg.1011

304. magnesium transport in/out via permease (no H+) (rxn05616), EC 1.A.35.-.-
   Mg [extracellular] => Mg [cytosol]
   Genes: UNIVERSAL

305. 2,3-Dihydroxy-3-methylbutanoate:NADP+ oxidoreductase (isomerizing) (rxn02186), EC 1.1.1.86
   NADPH + H+ + ALCTT <=> NADP + 2,3-Dihydroxy-isovalerate  (cytosol)
   Genes: peg.1229

306. GTP:cytidine 5'-phosphotransferase (rxn00369), EC 2.7.1.48
   GTP + Cytidine <=> GDP + CMP  (cytosol)
   Genes: peg.260

307. L-methionine R-oxide transport via ABC system (rxn05614)
   H2O [cytosol] + ATP [cytosol] + L-methionine R-oxide [extracellular] => ADP [cytosol] + Phosphate [cytosol] + H+ [cytosol] + L-methionine R-oxide [cytosol]
   Genes: (peg.1424 and peg.1422 and peg.2173) or (peg.2085 and peg.1422 and peg.2173) or (peg.1424 and peg.2144 and peg.2173) or (peg.2085 and peg.2144 and peg.2173) or (peg.1424 and peg.702 and peg.2173) or (peg.2085 and peg.702 and peg.2173) or (peg.1424 and peg.1422 and peg.1423) or (peg.2085 and peg.1422 and peg.1423) or (peg.1424 and peg.2144 and peg.1423) or (peg.2085 and peg.2144 and peg.1423) or (peg.1424 and peg.702 and peg.1423) or (peg.2085 and peg.702 and peg.1423)

308. isopentadecanoyl-lipoteichoic acid synthesis (n=24), linked, glucose substituted (rxn10304), EC 2.4.1.52
   24 UDP-glucose + Isopentadecanoyllipoteichoic acid (n=24), linked, unsubstituted <=> 24 UDP + Isopentadecanoyllipoteichoic acid (n=24), linked, glucose substituted  (cytosol)
   Genes: peg.2523

309. iron (III) dicitrate transport via ABC system (rxn05557)
   H2O [cytosol] + ATP [cytosol] + 2 Citrate [extracellular] + fe3 [extracellular] => ADP [cytosol] + Phosphate [cytosol] + H+ [cytosol] + 2 Citrate [cytosol] + fe3 [cytosol]
   Genes: peg.2451

310. Fe(II):oxygen oxidoreductase (rxn00056), EC 1.16.3.1
   O2 + 4 H+ + 4 Fe2+ <=> 2 H2O + 4 fe3  (cytosol)
   Genes: peg.510

311. aldehyde dehydrogenase (glyoxylate, NAD) (rxn05734)
   H2O + NAD + Glyoxalate <=> NADH + 2 H+ + Oxalate  (cytosol)
   Genes: (peg.555) or (peg.1592)

312. isoheptadecanoyl-UDP-glucosyltransferase (monoglucosyl) (rxn10283)
   UDP-glucose + 1,2-Diisoheptadecanoyl-sn-glycerol <=> UDP + Monoglucosyl-1,2 diisoheptadecanoylglycerol  (cytosol)
   Genes: peg.415

313. isoheptadecanoyl-UDP-glucosyltransferase (diglucosyl) (rxn10274)
   UDP-glucose + Monoglucosyl-1,2 diisoheptadecanoylglycerol <=> UDP + Diglucosyl-1,2 diisoheptadecanoylglycerol  (cytosol)
   Genes: peg.415

314. isoheptadecanoyl-lipoteichoic acid synthesis (n=24), linked, unsubstituted (rxn10292), EC 2.7.8.12
   24 CDPglycerol + Diglucosyl-1,2 diisoheptadecanoylglycerol <=> 24 CMP + Isoheptadecanoyllipoteichoic acid (n=24), linked, unsubstituted  (cytosol)
   Genes: INITIAL GAP FILLING

315. isoheptadecanoyl-lipoteichoic acid synthesis (n=24), linked, N-acetylglucosamine substituted (rxn10310), EC 2.7.8.-
   24 UDP-N-acetylglucosamine + Isoheptadecanoyllipoteichoic acid (n=24), linked, unsubstituted <=> 24 UDP + Isoheptadecanoyllipoteichoic acid (n=24), linked, N-acetyl-D-glucosamine  (cytosol)
   Genes: peg.1294

316. isoheptadecanoyl-lipoteichoic acid synthesis (n=24), unlinked, D-alanine substituted (rxn10319)
   24 ATP + 24 D-Alanine + Isoheptadecanoyllipoteichoic acid (n=24), linked, unsubstituted => 24 PPi + 24 AMP + Isoheptadecanoyllipoteichoic acid (n=24), linked, D-alanine substituted  (cytosol)
   Genes: peg.1349

317. isoheptadecanoyl-lipoteichoic acid synthesis (n=24), linked, glucose substituted (rxn10301), EC 2.4.1.52
   24 UDP-glucose + Isoheptadecanoyllipoteichoic acid (n=24), linked, unsubstituted <=> 24 UDP + Isoheptadecanoyllipoteichoic acid (n=24), linked, glucose substituted  (cytosol)
   Genes: peg.2523

318. ATP:lipoate adenylyltransferase (rxn07584), EC 2.7.7.63
   ATP + H+ + Lipoate <=> PPi + Lipoyl-AMP  (cytosol)
   Genes: (peg.797) or (peg.2455) or (peg.176)

319. rxn03906, EC 1.14.13.1
   NADH + O2 + 2 H+ + 1-Hydroxy-2-naphthoate => H2O + NAD + CO2 + 1,2-Naphthalenediol  (cytosol)
   Genes: peg.2333

320. 2-(beta-D-Glucosyl)-sn-glycerol ABC transport (rxn05194)
   H2O [cytosol] + ATP [cytosol] + 2-(beta-D-Glucosyl)-sn-glycerol [extracellular] => ADP [cytosol] + Phosphate [cytosol] + H+ [cytosol] + 2-(beta-D-Glucosyl)-sn-glycerol [cytosol]
   Genes: peg.1083

321. 2',3'-Cyclic GMP 3'-nucleotidohydrolase (rxn03483), EC 3.1.4.16
   H2O + 2',3'-Cyclic GMP => Gp  (cytosol)
   Genes: (peg.2054) or (peg.1190)

322. NCAIR synthetase and NCAIR mutase (rxn05229)
   ATP + H2CO3 + AIR => ADP + Phosphate + H+ + 5'-Phosphoribosyl-4-carboxy-5-aminoimidazole  (cytosol)
   Genes: peg.2366 and peg.2363

323. ATP synthase (four protons for one ATP) (rxn10042), EC 3.6.3.14
   ADP [cytosol] + Phosphate [cytosol] + 4 H+ [extracellular] <=> H2O [cytosol] + ATP [cytosol] + 3 H+ [cytosol]
   Genes: peg.517 and peg.608 and peg.581 and peg.608 and peg.516 and peg.609 and peg.515 and peg.580 and peg.610 and peg.513

324. ATP:Sedoheptulose 7-phosphate 1-phosphotransferase (rxn01343), EC 2.7.1.11
   ATP + Sedoheptulose7-phosphate <=> ADP + Sedoheptulose 1,7-bisphosphate  (cytosol)
   Genes: peg.1607

325. Ribonucleotide reductase: GTP (rxn05234), EC 1.17.4.2
   GTP + trdrd => H2O + dGTP + trdox  (cytosol)
   Genes: peg.1872

326. isopentadecanoyl-UDP-glucosyltransferase (monoglucosyl) (rxn10286)
   UDP-glucose + 1,2-Diisopentadecanoyl-sn-glycerol <=> UDP + Monoglucosyl-1,2 diisopentadecanoylglycerol  (cytosol)
   Genes: peg.415

327. isopentadecanoyl-UDP-glucosyltransferase (diglucosyl) (rxn10277)
   UDP-glucose + Monoglucosyl-1,2 diisopentadecanoylglycerol <=> UDP + Diglucosyl-1,2 diisopentadecanoylglycerol  (cytosol)
   Genes: peg.415

328. Vitamin ABC transport (rxn05187)
   H2O [cytosol] + ATP [cytosol] + Vitamin B12 [extracellular] => ADP [cytosol] + Phosphate [cytosol] + H+ [cytosol] + Vitamin B12 [cytosol]
   Genes: peg.2490

329. salicylate,NADH:oxygen oxidoreductase (rxn04745), EC 1.14.13.1
   NADH + O2 + 2 H+ + 4-Hydroxymethylsalicylate => H2O + NAD + CO2 + 4-Hydroxymethylcatechol  (cytosol)
   Genes: peg.2333

330. Imidazole acetaldehyde:NAD+ oxidoreductase (rxn02853), EC 1.2.1.3
   H2O + NAD + Imidazole acetaldehyde <=> NADH + 2 H+ + 4-Imidazoleacetate  (cytosol)
   Genes: (peg.555) or (peg.1592)

331. SERt2 (rxn05307), EC 2.A.42.-.-
   L-Serine [extracellular] + H+ [extracellular] <=> L-Serine [cytosol] + H+ [cytosol]
   Genes: (peg.1486) or (peg.1487) or (peg.1605)

332. isohexadecanoyl-UDP-glucosyltransferase (monoglucosyl) (rxn10288)
   UDP-glucose + 1,2-Diisohexadecanoyl-sn-glycerol <=> UDP + Monoglucosyl-1,2 diisohexadecanoylglycerol  (cytosol)
   Genes: peg.415

333. isohexadecanoyl-UDP-glucosyltransferase (diglucosyl) (rxn10279)
   UDP-glucose + Monoglucosyl-1,2 diisohexadecanoylglycerol <=> UDP + Diglucosyl-1,2 diisohexadecanoylglycerol  (cytosol)
   Genes: peg.415

334. FMNH2:NADP+ oxidoreductase (rxn03975), EC 1.5.1.29
   NADP + flavin_mononucleotide reduced_C17H22N4O9P <=> NADPH + FMN + H+  (cytosol)
   Genes: peg.2208

335. FMNH2:NAD+ oxidoreductase (rxn03974), EC 1.5.1.29
   NAD + flavin_mononucleotide reduced_C17H22N4O9P <=> NADH + FMN + H+  (cytosol)
   Genes: peg.2208

336. Fe(III)dicitrate-ABC transport (rxn05189), EC 3.6.3.34, 7.2.2.r
   H2O [cytosol] + ATP [cytosol] + Fe(III)dicitrate [extracellular] => ADP [cytosol] + Phosphate [cytosol] + H+ [cytosol] + Fe(III)dicitrate [cytosol]
   Genes: peg.2451

337. Orthophosphate-ABC transport (rxn05145), EC 3.6.3.27, 3.A.1.7.-, 7.3.2.1
   H2O [cytosol] + ATP [cytosol] + Phosphate [extracellular] <=> ADP [cytosol] + 2 Phosphate [cytosol] + H+ [cytosol]
   Genes: peg.460 and peg.466 and peg.467

338. 3-Oxooctodecanoyl-ACP:malonyl-[acyl-carrier-protein] C-acyltransferase (decarboxylating) (rxn05460), EC 2.3.1.0
   H+ + hexadecanoyl-acp + Malonyl-acyl-carrierprotein- => CO2 + ACP + 3-Oxooctodecanoyl-ACP  (cytosol)
   Genes: peg.85 and peg.81

339. 3-Hydroxyoctodecanoyl-ACP:NADP+ oxidoreductase (rxn05461), EC 1.1.1.0
   NADPH + H+ + 3-Oxooctodecanoyl-ACP <=> NADP + 3-Hydroxyoctodecanoyl-ACP  (cytosol)
   Genes: peg.964

340. trans-Octodec-2-enoyl-ACP hydro-lyase (rxn05462), EC 4.2.1.0
   3-Hydroxyoctodecanoyl-ACP <=> H2O + trans-Octodec-2-enoyl-ACP  (cytosol)
   Genes: peg.612

341. trans-Octodec-2-enoyl-ACP:NAD+ oxidoreductase (A-specific) (rxn05464), EC 1.3.1.0
   NADH + H+ + trans-Octodec-2-enoyl-ACP => NAD + Octodecanoyl-ACP  (cytosol)
   Genes: peg.40

342. myristoyl-UDP-glucosyltransferase (monoglucosyl) (rxn10281)
   UDP-glucose + 1,2-Diacyl-sn-glycerol ditetradecanoyl <=> UDP + Monoglucosyl-1,2 dimyristoylglycerol  (cytosol)
   Genes: peg.415

343. myristoyl-UDP-glucosyltransferase (diglucosyl) (rxn10272)
   UDP-glucose + Monoglucosyl-1,2 dimyristoylglycerol <=> UDP + Diglucosyl-1,2 dimyristoylglycerol  (cytosol)
   Genes: peg.415

344. iron (II) transport via ABC system (rxn05555)
   H2O [cytosol] + ATP [cytosol] + Fe2+ [extracellular] => ADP [cytosol] + Phosphate [cytosol] + H+ [cytosol] + Fe2+ [cytosol]
   Genes: UNIVERSAL

345. (S)-3-Hydroxytetradecanoyl-CoA hydro-lyase (rxn03241), EC 4.2.1.17
   (S)-3-Hydroxytetradecanoyl-CoA <=> H2O + (2E)-Tetradecenoyl-CoA  (cytosol)
   Genes: peg.1065

346. acyl-CoA dehydrogenase (tetradecanoyl-CoA) (rxn10014), EC 1.3.99.3
   NADH + H+ + (2E)-Tetradecenoyl-CoA => NAD + Myristoyl-CoA  (cytosol)
   Genes: (peg.1119) or (peg.2299)

347. arsenite transporter via uniport (rxn05507)
   Arsenite [cytosol] <=> Arsenite [extracellular]
   Genes: peg.1691

348. UDPglucose pyrophosphohydrolase (rxn00212), EC 3.6.1.8
   H2O + UDP-glucose => Glucose-1-phosphate + UMP  (cytosol)
   Genes: peg.2058

349. 2'-Deoxycytidine diphosphate:oxidized-thioredoxin 2'-oxidoreductase (rxn06076), EC 1.17.4.1
   CDP + trdrd => H2O + dCDP + trdox  (cytosol)
   Genes: peg.2548 and peg.2549 and peg.2547

350. betaine (glycine betaine) transport in/out via proton symport (rxn05579), EC 2.A.1.6.-
   H+ [extracellular] + BET [extracellular] <=> H+ [cytosol] + BET [cytosol]
   Genes: peg.1455

351. myristoyl-lipoteichoic acid synthesis (n=24), linked, glucose substituted (rxn10299), EC 2.4.1.52
   24 UDP-glucose + Myristoyllipoteichoic acid (n=24), linked, unsubstituted <=> 24 UDP + Myristoyllipoteichoic acid (n=24), linked, glucose substituted  (cytosol)
   Genes: peg.2523

352. rxn05023, EC 3.1.2.-
   H2O + 1,4-Dihydroxy-2-naphthoyl-CoA => CoA + H+ + 1-4-Dihydroxy-2-naphthoate  (cytosol)
   Genes: UNIVERSAL

353. 1,4-dihydroxy-2-naphthoate octaprenyltransferase (rxn08333), EC 2.5.1.74
   H+ + 1-4-Dihydroxy-2-naphthoate + Farnesylfarnesylgeraniol => CO2 + PPi + 2-Demethylmenaquinol 8  (cytosol)
   Genes: peg.2341

354. fumarate reductase (rxn08528), EC 1.3.99.1
   Fumarate + 2-Demethylmenaquinol 8 <=> Succinate + 2-Demethylmenaquinone 8  (cytosol)
   Genes: peg.337

355. fumarate reductase (rxn08527), EC 1.3.99.1
   Fumarate + Menaquinol 8 <=> Succinate + Menaquinone 8  (cytosol)
   Genes: peg.337

356. succinate dehydrogenase (irreversible) (rxn09272), EC 1.3.99.1
   Succinate + Ubiquinone-8 <=> Fumarate + Ubiquinol-8  (cytosol)
   Genes: peg.337

357. NADH dehydrogenase (menaquinone-8 & 0 protons) (rxn08971), EC 1.6.5.3
   NADH + H+ + Menaquinone 8 => NAD + Menaquinol 8  (cytosol)
   Genes: peg.1355

358. NADH dehydrogenase (demethylmenaquinone-8 & 0 protons) (rxn08976), EC 1.6.5.3
   NADH + H+ + 2-Demethylmenaquinone 8 => NAD + 2-Demethylmenaquinol 8  (cytosol)
   Genes: peg.1355

359. S-adenosylmethione:2-demethylmenaquinone methyltransferase (rxn10094)
   S-Adenosyl-L-methionine + 2-Demethylmenaquinone 8 => S-Adenosyl-homocysteine + H+ + Menaquinone 8  (cytosol)
   Genes: (peg.1160) or (peg.213)

360. Methyltransferase (rxn11944), EC 2.1.1.-
   S-Adenosyl-homocysteine + H+ + 5-Methyltetrahydropteroyltri-L-glutamate <=> S-Adenosyl-L-methionine + Tetrahydropteroyltri-L-glutamate  (cytosol)
   Genes: peg.2193

361. rxn04133
   H2O + 5-Hydroxyisourate => CO2 + (S)(+)-Allantoin_C4H6N4O3  (cytosol)
   Genes: none (spontaneous)

362. FACOAL140(ISO) (rxn05247), EC 6.2.1.3
   ATP + CoA + H+ + fa1 => PPi + AMP + fa1coa  (cytosol)
   Genes: (peg.2514) or (peg.1063)

363. Ribonucleotide reductase: ATP (rxn05232), EC 1.17.4.2
   ATP + trdrd => H2O + dATP + trdox  (cytosol)
   Genes: peg.1872

364. Cobalt-ABC transport (rxn05166)
   H2O [cytosol] + ATP [cytosol] + Co2+ [extracellular] => ADP [cytosol] + Phosphate [cytosol] + H+ [cytosol] + Co2+ [cytosol]
   Genes: peg.310

365. chlorideion transport out via diffusion (rxn10473)
   Cl- [extracellular] <=> Cl- [cytosol]
   Genes: UNIVERSAL

366. 3-Phospho-D-glyceroyl phosphate phosphohydrolase (rxn01103), EC 3.6.1.7
   H2O + 1,3-Bisphospho-D-glycerate => Phosphate + 2 H+ + 3-Phosphoglycerate  (cytosol)
   Genes: peg.424

367. Biotin ABC transporter (rxn05223)
   H2O [cytosol] + ATP [cytosol] + BIOT [extracellular] => ADP [cytosol] + Phosphate [cytosol] + H+ [cytosol] + BIOT [cytosol]
   Genes: peg.2296

368. NADH dehydrogenase (ubiquinone-8 ) (rxn08975), EC 1.6.5.3
   NADH + H+ + Ubiquinone-8 => NAD + Ubiquinol-8  (cytosol)
   Genes: peg.1355

369. Sodium-alaninie symporter (rxn05215)
   L-Alanine [extracellular] + Na+ [extracellular] <=> L-Alanine [cytosol] + Na+ [cytosol]
   Genes: (peg.42) or (peg.419)

370. UDP-N-acetylmuramate:L-alanine ligase (ADP-forming) (rxn02286), EC 6.3.2.8
   ATP + L-Alanine + UDP-MurNAc => ADP + Phosphate + H+ + UDP-N-acetylmuramoyl-L-alanine  (cytosol)
   Genes: peg.1621

371. UDP-N-acetylmuramoyl-L-alanine:D-glutamate ligase(ADP-forming) (rxn02008), EC 6.3.2.9
   ATP + D-Glutamate + UDP-N-acetylmuramoyl-L-alanine => ADP + Phosphate + H+ + UDP-N-acetylmuramoyl-L-alanyl-D-glutamate  (cytosol)
   Genes: peg.2095

372. Dipeptide transport via ABC system (gly-glu) (rxn05534)
   H2O [cytosol] + ATP [cytosol] + gly-glu-L [extracellular] => ADP [cytosol] + Phosphate [cytosol] + H+ [cytosol] + gly-glu-L [cytosol]
   Genes: peg.1089

373. manganese transport in via proton symport (rxn05618), EC 2.A.55.-.-
   Mn2+ [extracellular] + H+ [extracellular] => Mn2+ [cytosol] + H+ [cytosol]
   Genes: peg.2607

374. rxn07468, EC 1.14.99.-
   Dehydrosqualene => 6 H+ + 4,4'-Diaponeurosporene  (cytosol)
   Genes: peg.1948

375. Urea-1-carboxylate amidohydrolase (rxn00002), EC 3.5.1.54
   H2O + 3 H+ + Allophanate => 2 CO2 + 2 NH3  (cytosol)
   Genes: peg.258 and peg.257

376. Manganese-ABC transport (rxn05149), EC 3.6.3.35, 3.A.1.15.-, 7.2.2.c
   H2O [cytosol] + ATP [cytosol] + Mn2+ [extracellular] => ADP [cytosol] + Phosphate [cytosol] + Mn2+ [cytosol] + H+ [cytosol]
   Genes: peg.2468 and peg.2470 and peg.2469

377. molybdate transport via ABC system (rxn05619), EC 3.6.3.29, 3.A.1.8.-
   H2O [cytosol] + ATP [cytosol] + Molybdate [extracellular] => ADP [cytosol] + Phosphate [cytosol] + H+ [cytosol] + Molybdate [cytosol]
   Genes: peg.2293 and peg.2292

378. Unbranched phosphatidylglycerol synthesis (rxn12468)
   0.0005013 Phosphatidylglycerol ditetradecanoyl + 0.0004623 Phosphatidylglycerol dihexadecanoyl + 0.000429 Phosphatidylglycerol dioctadecanoyl <=> Unbranched phosphatidylglycerol  (cytosol)
   Genes: UNIVERSAL

379. (S)-3-Hydroxyhexadecanoyl-CoA:NAD+ oxidoreductase (rxn03239), EC 1.1.1.35
   NAD + (S)-3-Hydroxyhexadecanoyl-CoA <=> NADH + H+ + 3-Oxopalmitoyl-CoA  (cytosol)
   Genes: (peg.1065) or (peg.1385)

380. EX_pro_L_e (rxn10945)
   L-Proline [extracellular] <=> L-Proline [cytosol]
   Genes: peg.2515

381. D-serine transport in/out via proton symport (rxn05649), EC 2.A.3.1.-
   H+ [extracellular] + D-Serine [extracellular] <=> H+ [cytosol] + D-Serine [cytosol]
   Genes: (peg.1486) or (peg.1487) or (peg.1605)

382. copper transport out via proton antiport (rxn08275)
   Cu2+ [cytosol] + H+ [extracellular] <=> Cu2+ [extracellular] + H+ [cytosol]
   Genes: UNIVERSAL

383. Zinc-ABC transport (rxn05150), EC 3.A.1.15.-, 7.2.2.s
   H2O [cytosol] + ATP [cytosol] + Zn2+ [extracellular] => ADP [cytosol] + Phosphate [cytosol] + Zn2+ [cytosol] + H+ [cytosol]
   Genes: peg.280 and peg.279

384. ATP:nicotinamide-nucleotide adenylyltransferase (rxn00105), EC 2.7.7.1
   ATP + Nicotinamide ribonucleotide <=> NAD + PPi  (cytosol)
   Genes: peg.196

385. rxn04132
   H2O + 5-Hydroxyisourate => CO2 + (R)-Allantoin  (cytosol)
   Genes: none (spontaneous)

386. Ca ATPase (rxn10821)
   H2O [cytosol] + ATP [cytosol] + 2 Ca2+ [cytosol] <=> ADP [cytosol] + Phosphate [cytosol] + 2 Ca2+ [extracellular] + H+ [extracellular]
   Genes: UNIVERSAL

387. (S)-Hydroxyoctanoyl-CoA:NAD+ oxidoreductase (rxn03246), EC 1.1.1.35
   NAD + (S)-Hydroxyoctanoyl-CoA <=> NADH + H+ + 3-Oxooctanoyl-CoA  (cytosol)
   Genes: (peg.1065) or (peg.1385)

388. 4-Nitrophenyl phosphate phosphohydrolase (rxn02166), EC 3.1.3.1
   H2O + 4-Nitrophenyl phosphate => Phosphate + H+ + PNP  (cytosol)
   Genes: peg.1882

389. FACOAL150(anteiso) (rxn05248), EC 6.2.1.3
   ATP + CoA + H+ + fa4 => PPi + AMP + fa4coa  (cytosol)
   Genes: (peg.2514) or (peg.1063)

390. (S)-3-hydroxyacyl-CoA:NAD+ oxidoreductase (rxn04750), EC 1.1.1.35
   NAD + (3S)-3-Hydroxyadipyl-CoA <=> NADH + H+ + 3-Oxoadipyl-CoA  (cytosol)
   Genes: (peg.1065) or (peg.1385)

391. 4-Aminobutyraldehyde:NAD+ oxidoreductase (rxn01459), EC 1.2.1.3
   H2O + NADP + 4-Aminobutanal <=> NADPH + 2 H+ + GABA  (cytosol)
   Genes: (peg.555) or (peg.1592)

392. 4-aminobutanal:NAD+ 1-oxidoreductase (rxn01851), EC 1.2.1.3
   H2O + NAD + 4-Aminobutanal <=> NADH + 2 H+ + GABA  (cytosol)
   Genes: (peg.555) or (peg.1592)

393. (S)-3-Hydroxydodecanoyl-CoA:NAD+ oxidoreductase (rxn03242), EC 1.1.1.35
   NAD + (S)-3-Hydroxydodecanoyl-CoA <=> NADH + H+ + 3-Oxododecanoyl-CoA  (cytosol)
   Genes: (peg.1065) or (peg.1385)

394. Dipeptide transport via ABC system (cgly) (rxn05539), EC 3.6.3.23, 3.A.1.5.-
   H2O [cytosol] + ATP [cytosol] + Cys-Gly [extracellular] => ADP [cytosol] + Phosphate [cytosol] + H+ [cytosol] + Cys-Gly [cytosol]
   Genes: peg.1089

395. carbamate hydro-lyase (rxn05064), EC 4.2.1.104
   2 H+ + Carbamate <=> CO2 + NH3  (cytosol)
   Genes: none (spontaneous)

396. palmitoyl-UDP-glucosyltransferase (monoglucosyl) (rxn10280)
   UDP-glucose + 1,2-Diacyl-sn-glycerol dihexadecanoyl <=> UDP + Monoglucosyl-1,2 dipalmitoylglycerol  (cytosol)
   Genes: peg.415

397. palmitoyl-UDP-glucosyltransferase (diglucosyl) (rxn10271)
   UDP-glucose + Monoglucosyl-1,2 dipalmitoylglycerol <=> UDP + Diglucosyl-1,2 dipalmitoylglycerol  (cytosol)
   Genes: peg.415

398. Arsenate transporter (rxn05506)
   Arsenate [cytosol] => Arsenate [extracellular]
   Genes: peg.1691

399. palmitoyl-lipoteichoic acid synthesis (n=24), linked, N-acetylglucosamine substituted (rxn10307), EC 2.7.8.-
   24 UDP-N-acetylglucosamine + Palmitoyllipoteichoic acid (n=24), linked, unsubstituted <=> 24 UDP + Palmitoyllipoteichoic acid (n=24), linked, N-acetyl-D-glucosamine  (cytosol)
   Genes: peg.1294

400. myristoyl-lipoteichoic acid synthesis (n=24), linked, N-acetylglucosamine substituted (rxn10308), EC 2.7.8.-
   24 UDP-N-acetylglucosamine + Myristoyllipoteichoic acid (n=24), linked, unsubstituted <=> 24 UDP + Myristoyllipoteichoic acid (n=24), linked, N-acetyl-D-glucosamine  (cytosol)
   Genes: peg.1294

401. FACOAL150(ISO) (rxn05249), EC 6.2.1.3
   ATP + CoA + H+ + fa3 => PPi + AMP + fa3coa  (cytosol)
   Genes: (peg.2514) or (peg.1063)

402. Choline ABC transport (rxn05184)
   H2O [cytosol] + ATP [cytosol] + Choline sulfate [extracellular] => ADP [cytosol] + Phosphate [cytosol] + H+ [cytosol] + Choline sulfate [cytosol]
   Genes: peg.1524 and peg.1523 and peg.1479 and peg.1478

403. Unbranched phosphatidylethanolamine synthesis (rxn12465)
   0.0005249 phosphatidylethanolamine ditetradecanoyl + 0.0004824 phosphatidylethanolamine dihexadecanoyl + 0.0004462 phosphatidylethanolamine dioctadecanoyl <=> Unbranched phosphatidylethanolamine  (cytosol)
   Genes: UNIVERSAL

404. 4-oxalocrotonate tautomerase (rxn02788), EC 5.3.2.-
   2-Hydroxymuconate <=> 4-Oxalocrotonate  (cytosol)
   Genes: peg.439

405. ATP phosphohydrolase (protein-secreting) (rxn00062), EC 3.6.1.3
   H2O + ATP => ADP + Phosphate + H+  (cytosol)
   Genes: none (spontaneous)

406. L-glutamate 5-semialdehyde dehydratase (spontaneous) (rxn02374)
   L-Glutamate5-semialdehyde => H2O + H+ + 1-Pyrroline-5-carboxylate  (cytosol)
   Genes: none (spontaneous)

407. Potassium uptake (rxn05206), EC 1.A.1.-.-
   K+ [extracellular] <=> K+ [cytosol]
   Genes: peg.2187

408. Ribonucleotide reductase: CTP (rxn05235), EC 1.17.4.2
   CTP + trdrd => H2O + dCTP + trdox  (cytosol)
   Genes: peg.1872

409. 2-Aminoadipate 6-semialdehyde (rxn01664), EC 1.4.1.18
   2-Aminoadipate 6-semialdehyde => H2O + H+ + delta1-Piperideine-6-L-carboxylate  (cytosol)
   Genes: UNIVERSAL

410. Dipeptide transport via ABC system (ala-glu) (rxn05541), EC 3.A.1.5.-
   H2O [cytosol] + ATP [cytosol] + ala-L-glu-L [extracellular] => ADP [cytosol] + Phosphate [cytosol] + H+ [cytosol] + ala-L-glu-L [cytosol]
   Genes: peg.1089

411. Dipeptide transport via ABC system (gly-gln) (rxn05547), EC 3.6.3.23, 3.A.1.5.-
   H2O [cytosol] + ATP [cytosol] + Gly-Gln [extracellular] => ADP [cytosol] + Phosphate [cytosol] + H+ [cytosol] + Gly-Gln [cytosol]
   Genes: peg.1089

412. rxn03012, EC 3.5.99.-
   L-2-Amino-6-oxopimelate => H2O + H+ + tetrahydrodipicolinate  (cytosol)
   Genes: none (spontaneous)

413. L-Methionine ABC transport (rxn05219), EC 3.6.3.22
   H2O [cytosol] + ATP [cytosol] + L-Methionine [extracellular] => ADP [cytosol] + Phosphate [cytosol] + L-Methionine [cytosol] + H+ [cytosol]
   Genes: (peg.1424 and peg.1422 and peg.2173) or (peg.2085 and peg.1422 and peg.2173) or (peg.1424 and peg.2144 and peg.2173) or (peg.2085 and peg.2144 and peg.2173) or (peg.1424 and peg.702 and peg.2173) or (peg.2085 and peg.702 and peg.2173) or (peg.1424 and peg.1422 and peg.1423) or (peg.2085 and peg.1422 and peg.1423) or (peg.1424 and peg.2144 and peg.1423) or (peg.2085 and peg.2144 and peg.1423) or (peg.1424 and peg.702 and peg.1423) or (peg.2085 and peg.702 and peg.1423)

414. H2Ot5 (rxn05319)
   H2O [cytosol] => H2O [extracellular]
   Genes: none (spontaneous)

415. Branched chain amino acid:H+ symporter (Isoleucine) (rxn05244)
   H+ [extracellular] + L-Isoleucine [extracellular] <=> H+ [cytosol] + L-Isoleucine [cytosol]
   Genes: (peg.1108) or (peg.427) or (peg.1044)

416. isotetradecanoyl-UDP-glucosyltransferase (monoglucosyl) (rxn10285)
   UDP-glucose + 1,2-Diisotetradecanoyl-sn-glycerol <=> UDP + Monoglucosyl-1,2 diisotetradecanoylglycerol  (cytosol)
   Genes: peg.415

417. isotetradecanoyl-UDP-glucosyltransferase (diglucosyl) (rxn10276)
   UDP-glucose + Monoglucosyl-1,2 diisotetradecanoylglycerol <=> UDP + Diglucosyl-1,2 diisotetradecanoylglycerol  (cytosol)
   Genes: peg.415

418. isotetradecanoyl-lipoteichoic acid synthesis (n=24), linked, N-acetylglucosamine substituted (rxn10312), EC 2.7.8.-
   24 UDP-N-acetylglucosamine + Isotetradecanoyllipoteichoic acid (n=24), linked, unsubstituted <=> 24 UDP + Isotetradecanoyllipoteichoic acid (n=24), linked, N-acetyl-D-glucosamine  (cytosol)
   Genes: peg.1294

419. Dipeptide transport via ABC system (gly-asn) (rxn05546), EC 3.A.1.5.-
   H2O [cytosol] + ATP [cytosol] + gly-asn-L [extracellular] => ADP [cytosol] + Phosphate [cytosol] + H+ [cytosol] + gly-asn-L [cytosol]
   Genes: peg.1089

420. rxn00734
   0.5 O2 + Phosphate + 2 H+ + 2-Oxobutyrate => H2O + CO2 + Propionyl phosphate  (cytosol)
   Genes: UNIVERSAL

421. (S)-Hydroxydecanoyl-CoA:NAD+ oxidoreductase (rxn03244), EC 1.1.1.35
   NAD + (S)-Hydroxydecanoyl-CoA <=> NADH + H+ + 3-Oxodecanoyl-CoA  (cytosol)
   Genes: (peg.1065) or (peg.1385)

422. FACOAL170(anteiso) (rxn05251), EC 6.2.1.3
   ATP + CoA + H+ + fa12 => PPi + AMP + fa12coa  (cytosol)
   Genes: (peg.2514) or (peg.1063)